Chlorocyclohexane and chlorobenzene degradation in Mycolicibacterium iranicum
Subsystem of 912594.4 (emmamglass/ProbioticsAndWomensHealth), a genome-scale metabolic model of Mycolicibacterium iranicum. It holds 15 reactions and 27 genes.
The model file names no subsystems; reactions are grouped by the subsystem or pathway that their identifiers have in BiGG, VMH, KEGG or MetaCyc, so a group may be only a fragment of its pathway.
Gene identifiers with a prefix, such as tra:Trad_0582, appear to be sequence matches in KEGG and can belong to other species.

reaction | equation | compartment | EC | gene rule | PMID
rxn38509_c: 4-carboxymethylenebut-2-en-4-olide lactonohydrolase | trans-4-Carboxymethylenebut-2-en-4-olide + H2O ⇌ Maleylacetate + H+ | cytosol | 3.1.1.45 | tra:Trad_0582 or mphl:MPHLCCUG_00751 or euz:DVS28_a3168 or calt:Cal6303_1875 or mvq:MYVA_3039 or mcb:Mycch_2080 or kal:KALB_5842 or tpx:Turpa_0281 or dpg:DESPIGER_0862 or srub:C2R22_03425 or htq:FRZ44_19600 | -
rxn38059_c: 4-Carboxymethylenebut-2-en-4-olide lactonohydrolase | 4-Carboxymethylenebut-2-en-4-olide + H2O ⇌ H+ + Maleylacetate | cytosol | 3.1.1.45 | tra:Trad_0582 or mphl:MPHLCCUG_00751 or euz:DVS28_a3168 or calt:Cal6303_1875 or mvq:MYVA_3039 or mcb:Mycch_2080 or kal:KALB_5842 or tpx:Turpa_0281 or dpg:DESPIGER_0862 or srub:C2R22_03425 or htq:FRZ44_19600 | -
rxn04650_c: 4-carboxymethylenebut-2-en-4-olide lactonohydrolase | 2,5-Dichloro-carboxymethylenebut-2-en-4-olide + H2O → 2,5-Dichloro-4-oxohex-2-enedioate + H+ | cytosol | 3.1.1.45 | tra:Trad_0582 or mphl:MPHLCCUG_00751 or euz:DVS28_a3168 or calt:Cal6303_1875 or mvq:MYVA_3039 or mcb:Mycch_2080 or kal:KALB_5842 or tpx:Turpa_0281 or dpg:DESPIGER_0862 or srub:C2R22_03425 or htq:FRZ44_19600 | -
rxn15998_c: 2,3,5-trichlorodienelactone lactonohydrolase | 2,3,5-Trichlorodienelactone + H2O → 2,3,5-Trichloromaleylacetate + H+ | cytosol | 3.1.1.45 | tra:Trad_0582 or mphl:MPHLCCUG_00751 or euz:DVS28_a3168 or calt:Cal6303_1875 or mvq:MYVA_3039 or mcb:Mycch_2080 or kal:KALB_5842 or tpx:Turpa_0281 or dpg:DESPIGER_0862 or srub:C2R22_03425 or htq:FRZ44_19600 | -
rxn03800_c: Protoanemonin lactonohydrolase | Protoanemonin + H2O ⇌ cis-Acetylacrylate + H+ | cytosol | 3.1.1.45 | tra:Trad_0582 or mphl:MPHLCCUG_00751 or euz:DVS28_a3168 or calt:Cal6303_1875 or mvq:MYVA_3039 or mcb:Mycch_2080 or kal:KALB_5842 or tpx:Turpa_0281 or dpg:DESPIGER_0862 or srub:C2R22_03425 or htq:FRZ44_19600 | -
rxn20040_c: 1,3,4,6-Tetrachloro-1,4-cyclohexadiene chlorohydrolase | 1,3,4,6-Tetrachloro-1,4-cyclohexadiene + H2O ⇌ H+ + Cl- + 2,4,5-Trichloro-2,5-cyclohexadiene-1-ol | cytosol | 3.8.1.5 | mva:Mvan_2384 or ome:OLMES_3894 or bsol:FSW04_09560 or rrd:RradSPS_1846 or nou:Natoc_3241 | -
rxn20041_c: LINB2-RXN | 2,4,5-Trichloro-2,5-cyclohexadiene-1-ol + H2O ⇌ 2,5-Dichloro-2,5-cyclohexadiene-1,4-diol + H+ + Cl- | cytosol | 3.8.1.5 | mva:Mvan_2384 or ome:OLMES_3894 or bsol:FSW04_09560 or rrd:RradSPS_1846 or nou:Natoc_3241 | -
rxn07484_c: beta-hexachlorocyclohexane halidohydrolase | beta-BHC + H2O ⇌ beta-2,3,4,5,6-Pentachlorocyclohexanol + H+ + Cl- | cytosol | 3.8.1.5 | mva:Mvan_2384 or ome:OLMES_3894 or bsol:FSW04_09560 or rrd:RradSPS_1846 or nou:Natoc_3241 | -
rxn07485_c: beta-2,3,4,5,6-Pentachlorocyclohexanol halidohydrolase | H2O + beta-2,3,4,5,6-Pentachlorocyclohexanol ⇌ beta-2,3,5,6-Tetrachloro-1,4-cyclohexanediol + H+ + Cl- | cytosol | 3.8.1.5 | mva:Mvan_2384 or ome:OLMES_3894 or bsol:FSW04_09560 or rrd:RradSPS_1846 or nou:Natoc_3241 | -
rxn03599_c: Chloroacetic acid halidohydrolase | H2O + Chloroacetic acid ⇌ H+ + Cl- + Glycolate | cytosol | 3.8.1.2, 3.8.1.3 | labp:FJ695_26630 or mauu:NCTC10437_00917 or mauu:NCTC10437_00106 or baz:BAMTA208_02635 or mff:MFFC18_14860 or dug:HH213_29670 or pmad:BAY61_01620 | -
rxn06912_c: rxn06912 | 2,4-D + O2 + 2-Oxoglutarate → CO2 + Succinate + Glyoxalate + 2,4-Dichlorophenol | cytosol | 1.14.11.- | svc:STVA_09950 | -
rxn02807_c: 2,4-dichlorophenol,NADPH:oxygen oxidoreductase(6-hydroxylating) | 2,4-Dichlorophenol + NADPH + O2 + H+ → 3,5-Dichlorocatechol + H2O + NADP | cytosol | 1.14.13.20 | ppul:RO07_24965 or myn:MyAD_07550 | -
rxn03786_c: rxn03786 | 2 4-CPA + O2 → 2 Glyoxalate + 2 p-Chlorophenol | cytosol | 1.14.11.- | svc:STVA_09950 | -
rxn03741_c: 4-Chlorophenol,Nadph:Oxygen Oxidoreductase (6-Hydroxylating) | p-Chlorophenol + NADPH + O2 + H+ → H2O + NADP + 4-Chlorocatechol | cytosol | 1.14.13.-, 1.14.13.20, 1.14.13.7 | ppul:RO07_24965 or myn:MyAD_07550 | -
rxn03706_c: rxn03706 | 4-Chlorocatechol + O2 → 5-Chloro-2-hydroxymuconic semialdehyde + H+ | cytosol | 1.13.11.2 | pna:Pnap_0614 | -

Genes: pna:Pnap_0614, tra:Trad_0582, mphl:MPHLCCUG_00751, euz:DVS28_a3168, calt:Cal6303_1875, mvq:MYVA_3039, mcb:Mycch_2080, kal:KALB_5842, tpx:Turpa_0281, dpg:DESPIGER_0862, srub:C2R22_03425, htq:FRZ44_19600, mva:Mvan_2384, ome:OLMES_3894, bsol:FSW04_09560, rrd:RradSPS_1846, nou:Natoc_3241, labp:FJ695_26630, mauu:NCTC10437_00917, mauu:NCTC10437_00106, baz:BAMTA208_02635, mff:MFFC18_14860, dug:HH213_29670, pmad:BAY61_01620, ppul:RO07_24965, myn:MyAD_07550, svc:STVA_09950